One subsystem of Nostoc-punctiforme (paromita98/RECONSTRUCTION-OF-GENOME-SCALE-METABOLIC-MODEL), a genome-scale metabolic model of Nostoc punctiforme: 33 reactions and 1 gene.

- ATP + CoA + Butyrate => PPi + H+ + AMP + Butyryl-CoA in the cytosol. Butanoate:CoA ligase (AMP-forming) (EC 6.2.1.3), encoded by NC_010628_1_2510864_2509407. KEGG R01176; MetaNetX MNXR106852.
- ATP + CoA + Palmitate => PPi + H+ + AMP + Palmitoyl-CoA in the cytosol. Palmitate:CoA ligase (AMP-forming) (EC 6.2.1.3), encoded by NC_010628_1_2510864_2509407. KEGG R01280; MetaNetX MNXR99153.
- ATP + CoA + fa1 => PPi + AMP + fa1coa in the cytosol. FACOAL140(ISO) (EC 6.2.1.3), encoded by NC_010628_1_2510864_2509407.
- ATP + CoA + fa4 => PPi + AMP + fa4coa in the cytosol. FACOAL150(anteiso) (EC 6.2.1.3), encoded by NC_010628_1_2510864_2509407.
- ATP + CoA + fa3 => PPi + AMP + fa3coa in the cytosol. FACOAL150(ISO) (EC 6.2.1.3), encoded by NC_010628_1_2510864_2509407.
- ATP + CoA + fa6 => PPi + AMP + fa6coa in the cytosol. FACOAL160(ISO) (EC 6.2.1.3), encoded by NC_010628_1_2510864_2509407.
- ATP + CoA + fa12 => PPi + AMP + fa12coa in the cytosol. FACOAL170(anteiso) (EC 6.2.1.3), encoded by NC_010628_1_2510864_2509407.
- ATP + CoA + fa11 => PPi + AMP + fa11coa in the cytosol. FACOAL170(ISO) (EC 6.2.1.3), encoded by NC_010628_1_2510864_2509407.
- ATP + CoA + Myristic acid => PPi + H+ + AMP + Myristoyl-CoA in the cytosol. acyl-coenzyme A ligase (EC 6.2.1.3), encoded by NC_010628_1_2510864_2509407.
- ATP [cytosol] + CoA [cytosol] + H+ [extracellular space] + Decanoate [extracellular space] => PPi [cytosol] + 2 H+ [cytosol] + AMP [cytosol] + Decanoyl-CoA [cytosol]. fatty-acid-CoA ligase (decanoate transport via vectoral Co-A coupling) (EC 6.2.1.3), encoded by NC_010628_1_2510864_2509407.
- ATP [cytosol] + CoA [cytosol] + H+ [extracellular space] + ddca [extracellular space] => PPi [cytosol] + 2 H+ [cytosol] + AMP [cytosol] + Lauroyl-CoA [cytosol]. fatty-acid-CoA ligase (dodecanoate transport via vectoral Co-A coupling) (EC 6.2.1.3), encoded by NC_010628_1_2510864_2509407.
- ATP [cytosol] + CoA [cytosol] + H+ [extracellular space] + Myristic acid [extracellular space] => PPi [cytosol] + 2 H+ [cytosol] + AMP [cytosol] + Myristoyl-CoA [cytosol]. fatty-acid-CoA ligase (tetradecanoate transport via vectoral Co-A coupling) (EC 6.2.1.3), encoded by NC_010628_1_2510864_2509407.
- ATP [cytosol] + CoA [cytosol] + H+ [extracellular space] + tetradecenoate [extracellular space] => PPi [cytosol] + H+ [cytosol] + AMP [cytosol] + Tetradecenoyl-CoA [cytosol]. fatty-acid-CoA ligase (tetradecenoate transport via vectoral Co-A coupling) (EC 6.2.1.3), encoded by NC_010628_1_2510864_2509407.
- ATP [cytosol] + CoA [cytosol] + H+ [extracellular space] + Palmitate [extracellular space] => PPi [cytosol] + 2 H+ [cytosol] + AMP [cytosol] + Palmitoyl-CoA [cytosol]. fatty-acid-CoA ligase (hexadecanoate transport via vectoral Co-A coupling) (EC 6.2.1.3), encoded by NC_010628_1_2510864_2509407.
- ATP [cytosol] + CoA [cytosol] + H+ [extracellular space] + hexadecenoate [extracellular space] => PPi [cytosol] + H+ [cytosol] + AMP [cytosol] + Hexadecenoyl-CoA [cytosol]. fatty-acid-CoA ligase (hexadecenoate transport via vectoral Co-A coupling) (EC 6.2.1.3), encoded by NC_010628_1_2510864_2509407.
- ATP [cytosol] + CoA [cytosol] + H+ [extracellular space] + ocdca [extracellular space] => PPi [cytosol] + 2 H+ [cytosol] + AMP [cytosol] + strcoa [cytosol]. fatty-acid-CoA ligase (octadecanoate transport via vectoral Co-A coupling) (EC 6.2.1.3), encoded by NC_010628_1_2510864_2509407.
- ATP [cytosol] + CoA [cytosol] + H+ [extracellular space] + octadecenoate [extracellular space] => PPi [cytosol] + H+ [cytosol] + AMP [cytosol] + Octadecenoyl-CoA [cytosol]. fatty-acid-CoA ligase (octadecenoate transport via vectoral Co-A coupling) (EC 6.2.1.3), encoded by NC_010628_1_2510864_2509407.
- ATP [cytosol] + CoA [cytosol] + H+ [extracellular space] + Hexanoate [extracellular space] => PPi [cytosol] + 2 H+ [cytosol] + AMP [cytosol] + Hexanoyl-CoA [cytosol]. fatty-acid-CoA ligase (hexanoate transport via vectoral Co-A coupling) (EC 6.2.1.3), encoded by NC_010628_1_2510864_2509407.
- ATP [cytosol] + CoA [cytosol] + H+ [extracellular space] + octanoate [extracellular space] => PPi [cytosol] + 2 H+ [cytosol] + AMP [cytosol] + Octanoyl-CoA [cytosol]. fatty-acid-CoA ligase (octanoate transport via vectoral Co-A coupling) (EC 6.2.1.3), encoded by NC_010628_1_2510864_2509407.
- ATP + CoA + octanoate => PPi + H+ + AMP + Octanoyl-CoA in the cytosol. octanoyl-CoA ligase (EC 6.2.1.3), encoded by NC_010628_1_2510864_2509407. MetaNetX MNXR99205.
- ATP + CoA + octadecynoate => PPi + AMP + Octadecynoyl-CoA in the cytosol. fatty-acid--CoA ligase (octadecynoate) (EC 6.2.1.3), encoded by NC_010628_1_2510864_2509407.
- ATP + CoA + ocdca => PPi + H+ + AMP + strcoa in the cytosol. acyl-coenzyme A ligase (EC 6.2.1.3), encoded by NC_010628_1_2510864_2509407. MetaNetX MNXR99164.
- ATP + CoA + ddca => PPi + H+ + AMP + Lauroyl-CoA in the cytosol. acyl-coenzyme A ligase (EC 6.2.1.3), encoded by NC_010628_1_2510864_2509407. MetaNetX MNXR120051.
- ATP + CoA + Decanoate => PPi + H+ + AMP + Decanoyl-CoA in the cytosol. fatty-acid--CoA ligase (decanoate), peroxisomal (EC 6.2.1.3), encoded by NC_010628_1_2510864_2509407. MetaNetX MNXR118203.
- ATP + CoA + Fatty acid (Iso-C16:1) <=> PPi + H+ + AMP + Iso-C16:1 CoA in the cytosol. fatty-acid--CoA ligase (Iso-C16:1) (EC 6.2.1.3), encoded by NC_010628_1_2510864_2509407.
- ATP + CoA + Fatty acid (Anteiso-C17:1) <=> PPi + H+ + AMP + Anteiso-C17:1 CoA in the cytosol. fatty-acid--CoA ligase (anteiso-C17:1) (EC 6.2.1.3), encoded by NC_010628_1_2510864_2509407.
- ATP + CoA + Fatty acid (Iso-C17:1) <=> PPi + H+ + AMP + Iso-C17:1 CoA in the cytosol. fatty-acid--CoA ligase (Iso-C17:1) (EC 6.2.1.3), encoded by NC_010628_1_2510864_2509407.
- ATP + CoA + fa1 => PPi + AMP + Iso-C14:0 CoA in the cytosol. fatty-acid--CoA ligase (Iso-C14:0) (EC 6.2.1.3), encoded by NC_010628_1_2510864_2509407.
- ATP + CoA + fa4 => PPi + AMP + Anteiso-C15:0 CoA in the cytosol. fatty-acid--CoA ligase (anteiso-C15:0) (EC 6.2.1.3), encoded by NC_010628_1_2510864_2509407.
- ATP + CoA + fa3 => PPi + AMP + Iso-C15:0 CoA in the cytosol. fatty-acid--CoA ligase (Iso-C15:0) (EC 6.2.1.3), encoded by NC_010628_1_2510864_2509407.
- ATP + CoA + fa6 => PPi + AMP + Iso-C16:0 CoA in the cytosol. fatty-acid--CoA ligase (Iso-C16:0) (EC 6.2.1.3), encoded by NC_010628_1_2510864_2509407.
- ATP + CoA + fa11 => PPi + AMP + Iso-C17:0 CoA in the cytosol. fatty-acid--CoA ligase (Iso-C17:0) (EC 6.2.1.3), encoded by NC_010628_1_2510864_2509407.
- ATP + CoA + Oleate => PPi + H+ + AMP + cis-octadec-9-enoyl-coa in the cytosol. acyl coa transferase (c18:1(c9)) (EC 6.2.1.3), encoded by NC_010628_1_2510864_2509407. MetaNetX MNXR122919.

Subsystem: wax esters biosynthesis II